Cardiolipin Biosynthesis CL(16:0/i-18:0/22:0/22:0) (SMP0283285)

Organism: Mus musculus
Category: Metabolite Pathway / Metabolic

Reactions among these elements
1. Dihydroxyacetone phosphate + NADH => Glycerol 3-phosphate + NAD; enzyme: Glycerol-3-phosphate dehydrogenase [NAD(+)], cytoplasmic (Gpd1)

Proteins
Glycerol-3-phosphate dehydrogenase [NAD(+)], cytoplasmic (Gpd1, P13707); Glycerol-3-phosphate dehydrogenase [NAD(+)], cytoplasmic (Gpd1, Q5DTS5); 1-Acyl-sn-glycerol-3-phosphate acyltransferase epsilon (Agpat5, Q9D1E8); 1-acyl-sn-glycerol-3-phosphate acyltransferase epsilon (Agpat5, Q8CGN6); Phosphatidate cytidylyltransferase 2 (Cds2, Q99L43); Phosphatidate cytidylyltransferase 2 (Cds2, Q6NSU1); CDP-diacylglycerol--glycerol-3-phosphate 3-phosphatidyltransferase, mitochondrial (Pgs1, Q8BHF7); CDP-diacylglycerol--glycerol-3-phosphate 3-phosphatidyltransferase, mitochondrial (Pgs1, Q8R4R7); Phosphatidylglycerophosphatase and protein-tyrosine phosphatase 1 (Ptpmt1, Q66GT5); Phosphatidylglycerophosphatase and protein-tyrosine phosphatase 1 (Ptpmt1, Q9D622); Glycerol-3-phosphate acyltransferase; Cardiolipin synthase

Genes in the diagram
Gpam, Crls1

Metabolites
CDP-DG(22:0/22:0); Coenzyme A; Cytidine monophosphate; Cytidine triphosphate; Dihydroxyacetone phosphate; Glycerol 3-phosphate; Hydrogen Ion; Isooctadecanoyl-CoA; LysoPA(16:0/0:0); NAD; NADH; PG(16:0/16:0); Phosphate; Pyrophosphate; Water

Description
Cardiolipin (CL) is an important component of the inner mitochondrial membrane where it constitutes about 20% of the total lipid composition. It is essential for the optimal function of numerous enzymes that are involved in mitochondrial energy metabolism (Wikipedia). Cardiolipin biosynthesis occurs mainly in the mitochondria, but there also exists an alternative synthesis route for CDP-diacylglycerol that takes place in the endoplasmic reticulum. This second route may supplement this pathway. All membrane-localized enzymes are coloured dark green in the image. First, dihydroxyacetone phosphate (or glycerone phosphate) from glycolysis is used by the cytosolic enzyme glycerol-3-phosphate dehydrogenase [NAD(+)] to synthesize sn-glycerol 3-phosphate. Second, the mitochondrial outer membrane enzyme glycerol-3-phosphate acyltransferase esterifies an acyl-group to the sn-1 position of sn-glycerol 3-phosphate to form 1-acyl-sn-glycerol 3-phosphate (lysophosphatidic acid or LPA). Third, the enzyme 1-acyl-sn-glycerol-3-phosphate acyltransferase converts LPA into phosphatidic acid (PA or 1,2-diacyl-sn-glycerol 3-phosphate) by esterifying an acyl-group to the sn-2 position of the glycerol backbone. PA is then transferred to the inner mitochondrial membrane to continue cardiolipin synthesis. Fourth, magnesium-dependent phosphatidate cytidylyltransferase catalyzes the conversion of PA into CDP-diacylglycerol. Fifth, CDP-diacylglycerol--glycerol-3-phosphate 3-phosphatidyltransferase synthesizes phosphatidylglycerophosphate (PGP). Sixth, phosphatidylglycerophosphatase and protein-tyrosine phosphatase dephosphorylates PGP to form phosphatidylglycerol (PG). Last, cardiolipin synthase catalyzes the synthesis of cardiolipin by transferring a phosphatidyl group from a second CDP-diacylglycerol to PG. It requires a divalent metal cation cofactor.

References
PMID 3027100, PMID 3755721, PMID 3015943, PMID 1721057, PMID 16682971, PMID 16141072